Organism: Homo sapiens
Category: Metabolic

## Summary
A triglyceride (TG, triacylglycerol, TAG, or triacylglyceride) is an ester derived from glycerol and three fatty acids. Triglycerides are the main constituents of body fat in humans and other animals, as well as vegetable fat. They are also present in the blood to enable the bidirectional transference of adipose fat and blood glucose from the liver, and are a major component of human skin oils. (Wikipedia) De novo biosynthesis of triglycerides is also known as the phosphatidic acid pathway, and it is mainly associated with the liver and adipose tissue. All membrane-localized enzymes are coloured dark green in the image. First, dihydroxyacetone phosphate (or glycerone phosphate) from glycolysis is used by the cytosolic enzyme glycerol-3-phosphate dehydrogenase [NAD(+)] to synthesize sn-glycerol 3-phosphate. Second, the mitochondrial outer membrane enzyme glycerol-3-phosphate acyltransferase esterifies an acyl-group to the sn-1 position of sn-glycerol 3-phosphate to form 1-acyl-sn-glycerol 3-phosphate (lysophosphatidic acid or LPA). The next three steps are localized to the endoplasmic reticulum membrane. The enzyme 1-acyl-sn-glycerol-3-phosphate acyltransferase converts LPA into phosphatidic acid (1,2-diacyl-sn-glycerol 3-phosphate) by esterifying an acyl-group to the sn-2 position of the glycerol backbone. Next, magnesium-dependent phosphatidate phosphatase catalyzes the conversion of phosphatidic acid into diacylglycerol. Last, the enzyme diacylglycerol O-acyltransferase synthesizes triacylglycerol from diacylglycerol and a fatty acyl-CoA.

## Reactions and transport
1. NADH + Dihydroxyacetone phosphate + Hydrogen Ion => NAD + Glycerol 3-phosphate; enzyme: Glycerol-3-phosphate dehydrogenase [NAD(+)], cytoplasmic (GPD1)
2. Oleoyl-CoA + Glycerol 3-phosphate => Coenzyme A + LPA(18:1(9Z)/0:0); enzyme: Glycerol-3-phosphate acyltransferase 1, mitochondrial (GPAM)
3. Eicosanoyl-CoA + LPA(18:1(9Z)/0:0) => Coenzyme A + PA(18:1(9Z)/20:0); enzyme: 1-acyl-sn-glycerol-3-phosphate acyltransferase alpha (AGPAT1)
4. Water + PA(18:1(9Z)/20:0) => DG(18:1(9Z)/20:0/0:0) + Phosphate; enzyme: Phosphatidate phosphatase LPIN1 (LPIN1)
5. Linoleoyl-CoA + DG(18:1(9Z)/20:0/0:0) => Coenzyme A + TG(18:1(9Z)/20:0/18:2(9Z,12Z)); enzyme: Diacylglycerol O-acyltransferase 1 (DGAT1)

## Linked pathways
Glycolysis via Dihydroxyacetone phosphate

## Proteins
1-acyl-sn-glycerol-3-phosphate acyltransferase alpha (AGPAT1, Q99943); Diacylglycerol O-acyltransferase 1 (DGAT1, O75907); Glycerol-3-phosphate acyltransferase 1, mitochondrial (GPAM, Q9HCL2); Glycerol-3-phosphate dehydrogenase [NAD(+)], cytoplasmic (GPD1, P21695); Phosphatidate phosphatase LPIN1 (LPIN1, Q14693)

## Metabolites
Coenzyme A; DG(18:1(9Z)/20:0/0:0); Dihydroxyacetone phosphate; Eicosanoyl-CoA; Glycerol 3-phosphate; Hydrogen Ion; LPA(18:1(9Z)/0:0); Linoleoyl-CoA; NAD; NADH; Oleoyl-CoA; PA(18:1(9Z)/20:0); Phosphate; TG(18:1(9Z)/20:0/18:2(9Z,12Z)); Water

## References
PMID 18238778, PMID 21873652, PMID 16214399, PMID 8944226, PMID 24549054, PMID 7772607, PMID 14702039, PMID 17974005

Pathway: De Novo Triacylglycerol Biosynthesis TG(18:1(9Z)/20:0/18:2(9Z,12Z)) (SMP0022201, PW023076)